One subsystem of KBase model GCF_001709315.1, a genome-scale metabolic model of Pantoea agglomerans: 7 reactions and 4 genes.
The model file names no subsystems; reactions are grouped by the subsystem or pathway that their identifiers have in BiGG, VMH, KEGG or MetaCyc, so a group may be only a fragment of its pathway.

reaction | equation | compartment | EC | gene rule | PMID
5-methyltetrahydrofolate:NADP+ oxidoreductase | NADP + 5-Methyltetrahydrofolate <-> NADPH + H+ + 5-10-Methylenetetrahydrofolate | cytosol | 1.5.1.20 | BEE12_RS06155 | -
5,10-methylenetetrahydrofolate:NADP+ oxidoreductase | NADP + 5-10-Methylenetetrahydrofolate <-> NADPH + 5-10-Methenyltetrahydrofolate | cytosol | 1.5.1.5 | BEE12_RS11915 | -
5,10-Methenyltetrahydrofolate 5-hydrolase(decyclizing) | H2O + 5-10-Methenyltetrahydrofolate <-> H+ + 10-Formyltetrahydrofolate | cytosol | 3.5.4.9 | BEE12_RS11915 | -
5-methyltetrahydrofolate:NAD+ oxidoreductase | NAD + 5-Methyltetrahydrofolate <-> NADH + H+ + 5-10-Methylenetetrahydrofolate | cytosol | 1.5.1.20 | BEE12_RS06155 | -
5-Formyltetrahydrofolate cyclo-ligase (ADP-forming) | ATP + 5-Formyltetrahydrofolate -> ADP + Phosphate + 5-10-Methenyltetrahydrofolate | cytosol | 6.3.3.2 | BEE12_RS03260 | -
5,6,7,8-Tetrahydrofolate:NADP+ oxidoreductase | NADP + Tetrahydrofolate <-> NADPH + H+ + Dihydrofolate | cytosol | 1.5.1.3 | BEE12_RS10165 | -
Dihydrofolate:NADP+ oxidoreductase | NADP + Dihydrofolate <-> NADPH + H+ + Folate | cytosol | 1.5.1.3 | BEE12_RS10165 | -

Subsystem: One carbon pool by folate